A KEGG organism pathway
Organism: Streptomyces sp. HU2014 (Prokaryotes > Bacteria > Actinomycetota > Streptomyces)
Projected from a reference pathway through KEGG orthologs, so not all of it need apply to this organism.
Only part of this genome's gene assignments is listed here. (part 2 of 2)

Further reactions:
- dTDP-3-amino-3,6-dideoxy-D-glucose <=> dTDP-D-mycaminose. dTDP-3-amino-3,6-dideoxy-D-glucose + 2 S-Adenosyl-L-methionine <=> dTDP-D-mycaminose + 2 S-Adenosyl-L-homocysteine + 2 H+ (R06439, EC 2.1.1.235). Catalysed by dTDP-3-amino-3,6-dideoxy-alpha-D-glucopyranose N,N-dimethyltransferase: M1P56_24900.
- L-Arogenate <=> L-Phenylalanine. L-Arogenate <=> L-Phenylalanine + H2O + CO2 (R00691, EC 4.2.1.51). Catalysed by prephenate dehydratase: pheA.
- L-Glutamate + L-Cysteine => gamma-L-Glutamyl-L-cysteine. ATP + L-Glutamate + L-Cysteine <=> ADP + Orthophosphate + gamma-L-Glutamyl-L-cysteine (R00894, EC 6.3.2.2). Catalysed by glutamate---cysteine ligase: egtA (M1P56_21195).
- gamma-L-Glutamyl-L-cysteine + Hercynine => gamma-L-Glutamyl-S-(hercyn-2-yl)-L-cysteine S-oxide. Hercynine + gamma-L-Glutamyl-L-cysteine + Oxygen <=> gamma-L-Glutamyl-S-(hercyn-2-yl)-L-cysteine S-oxide + H2O (R11013, EC 1.14.99.50). Catalysed by gamma-glutamyl hercynylcysteine S-oxide synthase: egtB (M1P56_21200).
- Ultra-long-chain mono-unsaturated trans-2-enoyl-[acyl-carrier protein] <=> Ultra-long-chain mono-unsaturated acyl-[acyl-carrier protein]. Ultra-long-chain mono-unsaturated acyl-[acyl-carrier protein] + NAD+ <=> Ultra-long-chain mono-unsaturated trans-2-enoyl-[acyl-carrier protein] + NADH + H+ (R13269, EC 1.3.1.118). Catalysed by meromycolic acid enoyl-[acyl-carrier protein] reductase: fabI (M1P56_07775).
- Ultra-long-chain di-unsaturated trans-2-enoyl-[acyl-carrier protein] <=> Ultra-long-chain di-unsaturated acyl-[acyl-carrier protein]. Ultra-long-chain di-unsaturated acyl-[acyl-carrier protein] + NAD+ <=> Ultra-long-chain di-unsaturated trans-2-enoyl-[acyl-carrier protein] + NADH + H+ (R13273, EC 1.3.1.118). Catalysed by meromycolic acid enoyl-[acyl-carrier protein] reductase: fabI.
- Propanoyl-CoA + Malonyl-CoA <=> 3,5,7,9,11,13,15,17,19-Nonaoxo-henicosanoyl-[acp]. Propanoyl-CoA + 9 Malonyl-CoA + Acyl-carrier protein <=> 3,5,7,9,11,13,15,17,19-Nonaoxo-henicosanoyl-[acp] + 9 CO2 + 9 CoA (R06644, EC 2.3.1.-). Catalysed by minimal PKS acyl carrier protein: M1P56_22790.
- Propanoyl-CoA + Acetyl-CoA <=> 2-Methylacetoacetyl-CoA. Propanoyl-CoA + Acetyl-CoA <=> CoA + 2-Methylacetoacetyl-CoA (R00927, EC 2.3.1.16). Catalysed by acetyl-CoA acyltransferase: M1P56_21090.
- Acetaldehyde <=> Acetate. Acetaldehyde + NADP+ + H2O <=> Acetate + NADPH + H+ (R00711, EC 1.2.1.-). Catalysed by aldehyde dehydrogenase: M1P56_10180.
- Malonyl-CoA <=> Dodecanoyl-[acyl-carrier protein]. Malonyl-CoA + Acetyl-CoA <=> Dodecanoyl-[acyl-carrier protein] (R11671). Catalysed by 3-oxoacyl-[acyl-carrier protein] reductase: fabG (M1P56_11845).
- Phosphoenolpyruvate + Glycerone <=> Pyruvate + Glycerone phosphate (R01012, EC 2.7.1.121). Catalysed by phosphoenolpyruvate---glycerone phosphotransferase subunit DhaK: dhaK (M1P56_20100).
- Pyruvate <=> Phosphoenolpyruvate. ATP + Pyruvate <=> ADP + Phosphoenolpyruvate (R00200, EC 2.7.1.40). Catalysed by pyruvate kinase: pyk (M1P56_07100), pyk (M1P56_27480).
- Pyruvate <=> Acetyl-CoA. Pyruvate + CoA + NAD+ <=> Acetyl-CoA + CO2 + NADH + H+ (R00209, EC 1.2.1.104). Catalysed by pyruvate dehydrogenase E1 component: aceE (M1P56_05505), aceE (M1P56_20245); dihydrolipoyl dehydrogenase: lpdA; pyruvate dehydrogenase E2 component (dihydrolipoyllysine-residue acetyltransferase): sucB (M1P56_06290).
- Pyruvate <=> Acetyl-CoA. 2 Reduced ferredoxin + Acetyl-CoA + CO2 + 2 H+ <=> 2 Oxidized ferredoxin + Pyruvate + CoA (R01196, EC 1.2.7.11). Catalysed by 2-oxoglutarate/2-oxoacid ferredoxin oxidoreductase subunit alpha: M1P56_00915.
- Oxaloacetate <=> Phosphoenolpyruvate. GTP + Oxaloacetate <=> GDP + Phosphoenolpyruvate + CO2 (R00431, EC 4.1.1.32). Catalysed by phosphoenolpyruvate carboxykinase (GTP): M1P56_29445.
- Oxaloacetate <=> Phosphoenolpyruvate. ITP + Oxaloacetate <=> IDP + Phosphoenolpyruvate + CO2 (R00726, EC 4.1.1.32). Catalysed by phosphoenolpyruvate carboxykinase (GTP): M1P56_29445.
- Dimethylallyl diphosphate <=> tRNA containing 6-isopentenyladenosine. Dimethylallyl diphosphate + tRNA adenine <=> Diphosphate + tRNA containing 6-isopentenyladenosine (R01122, EC 2.5.1.75). Catalysed by tRNA dimethylallyltransferase: miaA (M1P56_25825).
- 3-[(1-Carboxyvinyl)oxy]benzoate <=> 6-Amino-6-deoxyfutalosine. S-Adenosyl-L-methionine + 3-[(1-Carboxyvinyl)oxy]benzoate + H2O <=> 6-Amino-6-deoxyfutalosine + L-Methionine + HCO3- (R10667, EC 2.5.1.120). Catalysed by aminodeoxyfutalosine synthase: mqnE (M1P56_00690).
- Dehypoxanthine futalosine <=> Cyclic dehypoxanthine futalosine. Dehypoxanthine futalosine + S-Adenosyl-L-methionine <=> Cyclic dehypoxanthine futalosine + 5'-Deoxyadenosine + L-Methionine (R08588, EC 1.21.98.1). Catalysed by cyclic dehypoxanthinyl futalosine synthase: mqnC (M1P56_00750).
- 2,3-Dihydroxybenzoate <=> Enterochelin. 6 ATP + 3 2,3-Dihydroxybenzoate + 3 L-Serine <=> Enterochelin + 6 AMP + 6 Diphosphate (R07644, EC 6.3.2.14). Catalysed by enterobactin synthetase component D / holo-[acyl-carrier protein] synthase: M1P56_33385.
- 2-Oxoglutarate <=> Succinyl-CoA. 2 Reduced ferredoxin + Succinyl-CoA + CO2 + 2 H+ <=> 2 Oxidized ferredoxin + 2-Oxoglutarate + CoA (R01197, EC 1.2.7.11, 1.2.7.3). Catalysed by 2-oxoglutarate/2-oxoacid ferredoxin oxidoreductase subunit alpha: M1P56_00915.
- 2-Oxoglutarate <=> Succinyl-CoA. 2-Oxoglutarate + CoA + NAD+ <=> Succinyl-CoA + CO2 + NADH + H+ (R08549, EC 1.2.1.105). Catalysed by dihydrolipoyl dehydrogenase: lpdA; multifunctional 2-oxoglutarate metabolism enzyme: M1P56_28085.
- L-Glutamate <=> 2-Oxoglutarate. 2 L-Glutamate + NADP+ <=> L-Glutamine + 2-Oxoglutarate + NADPH + H+ (R00114, EC 1.4.1.13). Catalysed by glutamate synthase (NADPH) large chain: gltB (M1P56_06995).
- L-Glutamate <=> L-Glutamyl 5-phosphate. ATP + L-Glutamate <=> ADP + L-Glutamyl 5-phosphate (R00239, EC 2.7.2.11). Catalysed by glutamate 5-kinase: proB (M1P56_04700).
- N-Acetyl-L-glutamate <=> N-Acetyl-L-glutamate 5-phosphate. ATP + N-Acetyl-L-glutamate <=> ADP + N-Acetyl-L-glutamate 5-phosphate (R02649, EC 2.7.2.8). Catalysed by acetylglutamate kinase: argB (M1P56_09010), argB (M1P56_20280).
- Uroporphyrinogen I <=> Coproporphyrinogen I. Uroporphyrinogen I <=> Coproporphyrinogen I + 4 CO2 (R04972, EC 4.1.1.37). Catalysed by uroporphyrinogen decarboxylase: hemE.
- Coproporphyrinogen III <=> Coproporphyrin III. Coproporphyrinogen III + 3 Oxygen <=> Coproporphyrin III + 3 Hydrogen peroxide (R04178, EC 1.3.3.15). Catalysed by protoporphyrinogen/coproporphyrinogen III oxidase: hemG.
- L-Serine <=> O-Phospho-L-serine. O-Phospho-L-serine + H2O <=> L-Serine + Orthophosphate (R00582, EC 3.1.3.3). Catalysed by phosphoserine phosphatase: serB (M1P56_07800).
- O-Phospho-L-serine <=> 3-Phosphonooxypyruvate. O-Phospho-L-serine + 2-Oxoglutarate <=> 3-Phosphonooxypyruvate + L-Glutamate (R04173, EC 2.6.1.52). Catalysed by phosphoserine aminotransferase: serC (M1P56_30700).
- L-Homocysteine <=> L-Methionine. 5-Methyltetrahydrofolate + L-Homocysteine <=> Tetrahydrofolate + L-Methionine (R00946, EC 2.1.1.13). Catalysed by 5-methyltetrahydrofolate--homocysteine methyltransferase: metH (M1P56_08620).
- 2-(2'-Methylthio)ethylmalic acid <=> 3-(2'-Methylthio)ethylmalic acid (R08620, EC 4.2.1.170). Catalysed by 3-isopropylmalate/(R)-2-methylmalate dehydratase large subunit: leuC.
- 2-Oxo-5-methylthiopentanoic acid <=> Homomethionine. 2-Oxo-5-methylthiopentanoic acid + L-Amino acid <=> Homomethionine + 2-Oxo acid (R08622, EC 2.6.1.-). Catalysed by branched-chain amino acid aminotransferase: M1P56_26915.
- L-Homocysteine <=> L-Methionine. 5-Methyltetrahydropteroyltri-L-glutamate + L-Homocysteine <=> Tetrahydropteroyltri-L-glutamate + L-Methionine (R04405, EC 2.1.1.14). Catalysed by 5-methyltetrahydropteroyltriglutamate--homocysteine methyltransferase: metE (M1P56_13805).
- L-Homocysteine <=> L-Methionine. S-Methyl-L-methionine + L-Homocysteine <=> 2 L-Methionine (R11063, EC 2.1.1.10). Catalysed by homocysteine S-methyltransferase: mmuM (M1P56_24825).
- 2-Phospho-D-glycerate <=> Phosphoenolpyruvate. 2-Phospho-D-glycerate <=> Phosphoenolpyruvate + H2O (R00658, EC 4.2.1.11). Catalysed by enolase 1/2/3: eno (M1P56_18455).
- Ammonia <=> L-Glutamine. L-Glutamine + H2O <=> L-Glutamate + Ammonia (R00256, EC 3.5.1.2, 6.3.5.5). Catalysed by carbamoyl-phosphate synthase large subunit: carB; carbamoyl-phosphate synthase small subunit: carA; phosphoribosylformylglycinamidine synthase subunit PurQ / glutaminase: purQ (M1P56_00135).
- L-Proline <=> (S)-1-Pyrroline-5-carboxylate. L-Proline + NAD+ <=> (S)-1-Pyrroline-5-carboxylate + NADH + H+ (R01248, EC 1.5.1.2). Catalysed by pyrroline-5-carboxylate reductase: proC (M1P56_00380).
- L-Proline <=> (S)-1-Pyrroline-5-carboxylate. L-Proline + NADP+ <=> (S)-1-Pyrroline-5-carboxylate + NADPH + H+ (R01251, EC 1.5.1.2). Catalysed by pyrroline-5-carboxylate reductase: proC.
- ATP + Glycerol <=> ADP + sn-Glycerol 3-phosphate (R00847, EC 2.7.1.30). Catalysed by glycerol kinase: glpK (M1P56_08635), glpK (M1P56_10535).
- Phosphatidylcholine <=> 1,2-Diacyl-sn-glycerol. Phosphatidylcholine + H2O <=> 1,2-Diacyl-sn-glycerol + Choline phosphate (R01312, EC 3.1.4.3). Catalysed by phospholipase C: M1P56_30650.
- Phosphatidylethanolamine <=> 1,2-Diacyl-sn-glycerol. Phosphatidylethanolamine + H2O <=> 1,2-Diacyl-sn-glycerol + Ethanolamine phosphate (R02052, EC 3.1.4.3). Catalysed by phospholipase C: M1P56_30650.
- ADP <=> ATP. ATP + NDP <=> ADP + Nucleoside triphosphate (R00331, EC 2.7.4.6). Catalysed by nucleoside-diphosphate kinase: ndk (M1P56_04630).
- N-Acetyl-L-glutamate 5-semialdehyde <=> N-Acetyl-L-glutamate 5-phosphate. N-Acetyl-L-glutamate 5-semialdehyde + Orthophosphate + NADP+ <=> N-Acetyl-L-glutamate 5-phosphate + NADPH + H+ (R03443, EC 1.2.1.38). Catalysed by N-acetyl-gamma-glutamyl-phosphate reductase: argC (M1P56_09000), argC (M1P56_20275).
- sn-Glycerol 3-phosphate <=> Glycerone phosphate. sn-Glycerol 3-phosphate + NAD+ <=> Glycerone phosphate + NADH + H+ (R00842, EC 1.1.1.94). Catalysed by glycerol-3-phosphate dehydrogenase (NAD(P)+): M1P56_26730.
- sn-Glycerol 3-phosphate <=> Glycerone phosphate. sn-Glycerol 3-phosphate + NADP+ <=> Glycerone phosphate + NADPH + H+ (R00844, EC 1.1.1.94). Catalysed by glycerol-3-phosphate dehydrogenase (NAD(P)+): M1P56_26730.
- D-Fructose 6-phosphate <=> D-Fructose 1,6-bisphosphate. ATP + D-Fructose 6-phosphate <=> ADP + D-Fructose 1,6-bisphosphate (R00756, EC 2.7.1.11). Catalysed by ATP-dependent phosphofructokinase / diphosphate-dependent phosphofructokinase: M1P56_27465.
- D-Glyceraldehyde 3-phosphate <=> Glycerone phosphate (R01015, EC 5.3.1.1). Catalysed by triosephosphate isomerase (TIM): tpiA (M1P56_07335).
- D-Glyceraldehyde 3-phosphate <=> 3-Phospho-D-glyceroyl phosphate. D-Glyceraldehyde 3-phosphate + Orthophosphate + NAD+ <=> 3-Phospho-D-glyceroyl phosphate + NADH + H+ (R01061, EC 1.2.1.12). Catalysed by glyceraldehyde 3-phosphate dehydrogenase (phosphorylating): M1P56_18940.
- D-Glyceraldehyde 3-phosphate + D-Fructose 6-phosphate <=> D-Erythrose 4-phosphate + D-Xylulose 5-phosphate. D-Fructose 6-phosphate + D-Glyceraldehyde 3-phosphate <=> D-Erythrose 4-phosphate + D-Xylulose 5-phosphate (R01067, EC 2.2.1.1). Catalysed by transketolase: M1P56_15420.
- D-Glyceraldehyde 3-phosphate + Sedoheptulose 7-phosphate <=> D-Xylulose 5-phosphate + D-Ribose 5-phosphate. Sedoheptulose 7-phosphate + D-Glyceraldehyde 3-phosphate <=> D-Ribose 5-phosphate + D-Xylulose 5-phosphate (R01641, EC 2.2.1.1). Catalysed by transketolase: M1P56_15420.
- D-Ribose 5-phosphate <=> D-Ribulose 5-phosphate (R01056, EC 5.3.1.6). Catalysed by ribose 5-phosphate isomerase B: M1P56_04485.
- D-Glyceraldehyde 3-phosphate + Sedoheptulose 7-phosphate <=> D-Erythrose 4-phosphate + D-Fructose 6-phosphate. Sedoheptulose 7-phosphate + D-Glyceraldehyde 3-phosphate <=> D-Erythrose 4-phosphate + D-Fructose 6-phosphate (R08575, EC 2.2.1.2). Catalysed by transaldolase: M1P56_25380, tal (M1P56_33045).
- D-Fructose 6-phosphate <=> D-Fructose 1,6-bisphosphate. D-Fructose 1,6-bisphosphate + H2O <=> D-Fructose 6-phosphate + Orthophosphate (R00762, EC 3.1.3.11). Catalysed by fructose-1,6-bisphosphatase II: glpX (M1P56_29195).
- D-Fructose 6-phosphate <=> D-Fructose 1,6-bisphosphate. Diphosphate + D-Fructose 6-phosphate <=> Orthophosphate + D-Fructose 1,6-bisphosphate (R00764, EC 2.7.1.90). Catalysed by ATP-dependent phosphofructokinase / diphosphate-dependent phosphofructokinase: M1P56_27465.
- 2-Oxoadipate <=> Glutaryl-CoA. 2-Oxoadipate + CoA + NAD+ <=> Glutaryl-CoA + CO2 + NADH + H+ (R01933, EC 1.2.1.-). Catalysed by dihydrolipoyl dehydrogenase: lpdA.
- Indole <=> L-Tryptophan. L-Serine + Indole <=> L-Tryptophan + H2O (R00674, EC 4.2.1.20). Catalysed by tryptophan synthase alpha chain: trpA.
- L-Arginine <=> Agmatine. L-Arginine <=> Agmatine + CO2 (R00566, EC 4.1.1.19). Catalysed by arginine decarboxylase: M1P56_13735.
- Isocitrate <=> Oxalosuccinate. Isocitrate + NADP+ <=> Oxalosuccinate + NADPH + H+ (R01899, EC 1.1.1.42). Catalysed by isocitrate dehydrogenase: M1P56_30240.
- Oxalosuccinate <=> 2-Oxoglutarate. Oxalosuccinate <=> 2-Oxoglutarate + CO2 (R00268, EC 1.1.1.42). Catalysed by isocitrate dehydrogenase: M1P56_30240.
- alpha-D-Glucose 6-phosphate <=> beta-D-Glucose 6-phosphate (R02739, EC 5.3.1.9). Catalysed by glucose-6-phosphate isomerase: pgi (M1P56_07350).
- beta-D-Glucose 6-phosphate <=> D-Glucono-1,5-lactone 6-phosphate. beta-D-Glucose 6-phosphate + NADP+ <=> D-Glucono-1,5-lactone 6-phosphate + NADPH + H+ (R02736, EC 1.1.1.363, 1.1.1.49). Catalysed by glucose-6-phosphate 1-dehydrogenase: zwf (M1P56_07365).
- D-Glucono-1,5-lactone 6-phosphate <=> 6-Phospho-D-gluconate. D-Glucono-1,5-lactone 6-phosphate + H2O <=> 6-Phospho-D-gluconate (R02035, EC 3.1.1.31). Catalysed by 6-phosphogluconolactonase: pgl (M1P56_07355).
- 6-Phospho-D-gluconate <=> D-Ribulose 5-phosphate. 6-Phospho-D-gluconate + NADP+ <=> D-Ribulose 5-phosphate + CO2 + NADPH + H+ (R01528, EC 1.1.1.44). Catalysed by 6-phosphogluconate dehydrogenase: gndA (M1P56_20370), gnd (M1P56_34010).
- 6-Phospho-D-gluconate <=> D-Ribulose 5-phosphate. 6-Phospho-D-gluconate + NAD+ <=> D-Ribulose 5-phosphate + CO2 + NADH + H+ (R10221, EC 1.1.1.343). Catalysed by 6-phosphogluconate dehydrogenase: gndA, gnd.
- beta-D-Glucose 6-phosphate <=> D-Glucono-1,5-lactone 6-phosphate. beta-D-Glucose 6-phosphate + NAD+ <=> D-Glucono-1,5-lactone 6-phosphate + NADH + H+ (R10907, EC 1.1.1.363). Catalysed by glucose-6-phosphate 1-dehydrogenase: zwf.
- alpha-D-Glucose 6-phosphate <=> beta-D-Fructose 6-phosphate (R02740, EC 5.3.1.9). Catalysed by glucose-6-phosphate isomerase: pgi.
- alpha-D-Glucose 6-phosphate <=> D-Fructose 6-phosphate (R13199, EC 5.3.1.9). Catalysed by glucose-6-phosphate isomerase: pgi.
- D-Glucose 6-phosphate <=> D-Fructose 6-phosphate (R00771, EC 5.3.1.9). Catalysed by glucose-6-phosphate isomerase: pgi.
- Starch <=> D-Glucose 1-phosphate. Starch + Orthophosphate <=> Amylose + D-Glucose 1-phosphate (R02111, EC 2.4.1.1). Catalysed by glycogen phosphorylase: glgP (M1P56_27290); 4-alpha-glucanotransferase: malQ (M1P56_04380).
- Starch <=> Maltose + Dextrin. Starch <=> Dextrin + Maltose (R02112, EC 3.2.1.1). Catalysed by maltose alpha-D-glucosyltransferase / alpha-amylase: treS (M1P56_27305).
- Maltodextrin <=> Maltose. Maltodextrin + H2O <=> Maltose (R11262, EC 3.2.1.1). Catalysed by maltose alpha-D-glucosyltransferase / alpha-amylase: treS.
- O-Succinyl-L-homoserine <=> Succinate + L-Cystathionine. O-Succinyl-L-homoserine + L-Cysteine <=> L-Cystathionine + Succinate (R03260, EC 2.5.1.48). Catalysed by cystathionine gamma-synthase: M1P56_29520.
- Succinate <=> Succinyl-CoA. ATP + Succinate + CoA <=> ADP + Orthophosphate + Succinyl-CoA (R00405, EC 6.2.1.5). Catalysed by succinyl-CoA synthetase alpha subunit: sucD (M1P56_30280); succinyl-CoA synthetase beta subunit: sucC (M1P56_30285).
- Succinate <=> Fumarate. Quinone + Succinate <=> Hydroquinone + Fumarate (R02164, EC 1.3.5.1). Catalysed by succinate dehydrogenase flavoprotein subunit: sdhA (M1P56_30105).
- Penicillin <=> Penicilloic acid. Penicillin + H2O <=> Penicilloic acid (R06363, EC 3.5.2.6). Catalysed by beta-lactamase class A: bla (M1P56_18220).
- Aminofructose 6-phosphate <=> Iminoerythrose 4-phosphate. Aminofructose 6-phosphate + D-Ribose 5-phosphate <=> Iminoerythrose 4-phosphate + Sedoheptulose 7-phosphate (R06590, EC 2.2.1.1). Catalysed by transketolase: M1P56_15420.
- IMP <=> 1-(5'-Phosphoribosyl)-5-formamido-4-imidazolecarboxamide. IMP + H2O <=> 1-(5'-Phosphoribosyl)-5-formamido-4-imidazolecarboxamide (R01127, EC 3.5.4.10). Catalysed by phosphoribosylaminoimidazolecarboxamide formyltransferase / IMP cyclohydrolase: purH (M1P56_30260).
- Xanthosine 5'-phosphate <=> Xanthine. Xanthosine 5'-phosphate + Diphosphate <=> Xanthine + 5-Phospho-alpha-D-ribose 1-diphosphate (R02142, EC 2.4.2.8). Catalysed by hypoxanthine phosphoribosyltransferase: hpt (M1P56_32015).
- Sulfate <=> Adenylyl sulfate. ATP + Sulfate <=> Diphosphate + Adenylyl sulfate (R00529, EC 2.7.7.4). Catalysed by bifunctional enzyme CysN/CysC: cysN (M1P56_25065); sulfate adenylyltransferase subunit 2: cysD (M1P56_15460), cysD (M1P56_24140), cysD (M1P56_25070).
- L-Asparagine <=> L-Aspartate. ATP + L-Aspartate + L-Glutamine + H2O <=> AMP + Diphosphate + L-Asparagine + L-Glutamate (R00578, EC 6.3.5.4). Catalysed by asparagine synthase (glutamine-hydrolysing): asnB (M1P56_15645), M1P56_16285.
- 5-Phosphoribosylamine <=> 5-Phospho-alpha-D-ribose 1-diphosphate. 5-Phosphoribosylamine + Diphosphate + L-Glutamate <=> L-Glutamine + 5-Phospho-alpha-D-ribose 1-diphosphate + H2O (R01072, EC 2.4.2.14). Catalysed by amidophosphoribosyltransferase: purF (M1P56_00150).
- L-Leucine <=> 4-Methyl-2-oxopentanoate. L-Leucine + 2-Oxoglutarate <=> 4-Methyl-2-oxopentanoate + L-Glutamate (R01090, EC 2.6.1.42). Catalysed by branched-chain amino acid aminotransferase: M1P56_26915.
- Butanoyl-CoA <=> Crotonoyl-CoA. Butanoyl-CoA + FAD <=> FADH2 + Crotonoyl-CoA (R01175, EC 1.3.3.6). Catalysed by acyl-CoA oxidase: M1P56_26970.
- Apo-[acyl-carrier protein] <=> Acyl-carrier protein. CoA + Apo-[acyl-carrier protein] <=> Adenosine 3',5'-bisphosphate + Acyl-carrier protein (R01625, EC 2.7.8.7). Catalysed by enterobactin synthetase component D / holo-[acyl-carrier protein] synthase: M1P56_33385.
- N-Acetylornithine <=> N-Acetyl-L-glutamate 5-semialdehyde. N-Acetylornithine + 2-Oxoglutarate <=> N-Acetyl-L-glutamate 5-semialdehyde + L-Glutamate (R02283, EC 2.6.1.11). Catalysed by acetylornithine/N-succinyldiaminopimelate aminotransferase: M1P56_20285.
- (S)-3-Hydroxybutanoyl-CoA <=> Crotonoyl-CoA. (S)-3-Hydroxybutanoyl-CoA <=> Crotonoyl-CoA + H2O (R03026, EC 4.2.1.17). Catalysed by enoyl-CoA hydratase: M1P56_27255.
- 5'-Phosphoribosylglycinamide <=> 5'-Phosphoribosyl-N-formylglycinamide. 10-Formyltetrahydrofolate + 5'-Phosphoribosylglycinamide <=> Tetrahydrofolate + 5'-Phosphoribosyl-N-formylglycinamide (R04325, EC 2.1.2.2). Catalysed by phosphoribosylglycinamide formyltransferase 1: purN (M1P56_30265).
- 5'-Phosphoribosyl-N-formylglycinamide <=> 2-(Formamido)-N1-(5'-phosphoribosyl)acetamidine. ATP + 5'-Phosphoribosyl-N-formylglycinamide + L-Glutamine + H2O <=> ADP + Orthophosphate + 2-(Formamido)-N1-(5'-phosphoribosyl)acetamidine + L-Glutamate (R04463, EC 6.3.5.3). Catalysed by phosphoribosylformylglycinamidine synthase subunit PurS: purS (M1P56_00130); phosphoribosylformylglycinamidine synthase subunit PurQ / glutaminase: purQ; phosphoribosylformylglycinamidine synthase subunit PurL: purL (M1P56_00140).
- 2-(Formamido)-N1-(5'-phosphoribosyl)acetamidine <=> Aminoimidazole ribotide. ATP + 2-(Formamido)-N1-(5'-phosphoribosyl)acetamidine <=> ADP + Orthophosphate + Aminoimidazole ribotide (R04208, EC 6.3.3.1). Catalysed by phosphoribosylformylglycinamidine cyclo-ligase: purM (M1P56_00155).
- 1-(5'-Phosphoribosyl)-5-amino-4-(N-succinocarboxamide)-imidazole <=> 1-(5'-Phosphoribosyl)-5-amino-4-imidazolecarboxamide. 1-(5'-Phosphoribosyl)-5-amino-4-(N-succinocarboxamide)-imidazole <=> Fumarate + 1-(5'-Phosphoribosyl)-5-amino-4-imidazolecarboxamide (R04559, EC 4.3.2.2). Catalysed by adenylosuccinate lyase: purB (M1P56_11180), purB (M1P56_15000).
- 1-(5'-Phosphoribosyl)-5-amino-4-imidazolecarboxamide <=> 1-(5'-Phosphoribosyl)-5-formamido-4-imidazolecarboxamide. 10-Formyltetrahydrofolate + 1-(5'-Phosphoribosyl)-5-amino-4-imidazolecarboxamide <=> Tetrahydrofolate + 1-(5'-Phosphoribosyl)-5-formamido-4-imidazolecarboxamide (R04560, EC 2.1.2.3). Catalysed by phosphoribosylaminoimidazolecarboxamide formyltransferase / IMP cyclohydrolase: purH.
- (2S,3S)-3-Hydroxy-2-methylbutanoyl-CoA <=> 2-Methylbut-2-enoyl-CoA. (2S,3S)-3-Hydroxy-2-methylbutanoyl-CoA <=> 2-Methylbut-2-enoyl-CoA + H2O (R04204, EC 4.2.1.17). Catalysed by enoyl-CoA hydratase: M1P56_27255.
- Diplopterol <=> Squalene. Squalene + H2O <=> Diplopterol (R07323, EC 4.2.1.129). Catalysed by squalene-hopene/tetraprenyl-beta-curcumene cyclase: shc (M1P56_22550).
- Butanoyl-CoA <=> Crotonoyl-CoA. Butanoyl-CoA + NADP+ <=> Crotonoyl-CoA + NADPH + H+ (R09738, EC 1.3.1.86). Catalysed by crotonyl-CoA reductase: ccrA (M1P56_21960), ccrA (M1P56_23300).
- dTDP-4-amino-2,4-dideoxy-beta-L-xylose <=> dTDP-4-methylamino-2,4-dideoxy-beta-L-xylose. S-Adenosyl-L-methionine + dTDP-4-amino-2,4-dideoxy-beta-L-xylose <=> S-Adenosyl-L-homocysteine + dTDP-4-methylamino-2,4-dideoxy-beta-L-xylose (R11476, EC 2.1.1.-). Catalysed by dTDP-4-amino-2,4-dideoxy-beta-L-xylose N-methyltransferase: M1P56_11040.
- Links Very-long-chain acyl-[acyl-carrier protein] and Very-long-chain trans-2-enoyl-[acyl-carrier protein]. Very-long-chain acyl-[acyl-carrier protein] + NAD+ <=> Very-long-chain trans-2-enoyl-[acyl-carrier protein] + NADH + H+ (R13265, EC 1.3.1.118). Catalysed by meromycolic acid enoyl-[acyl-carrier protein] reductase: fabI.
- UDP-glucose <=> D-Glucose 1-phosphate. UTP + D-Glucose 1-phosphate <=> Diphosphate + UDP-glucose (R00289, EC 2.7.7.9). Catalysed by UTP--glucose-1-phosphate uridylyltransferase: galU (M1P56_02070).
- D-Fructose <=> D-Fructose 6-phosphate. ATP + D-Fructose <=> ADP + D-Fructose 6-phosphate (R00760, EC 2.7.1.4). Catalysed by fructokinase: M1P56_07275.
- alpha,alpha'-Trehalose 6-phosphate <=> alpha,alpha-Trehalose. alpha,alpha'-Trehalose 6-phosphate + H2O <=> alpha,alpha-Trehalose + Orthophosphate (R02778, EC 3.1.3.12). Catalysed by trehalose 6-phosphate phosphatase: otsB (M1P56_30975).
- (S)-3-Methyl-2-oxopentanoic acid + Enzyme N6-(lipoyl)lysine <=> [Dihydrolipoyllysine-residue (2-methylpropanoyl)transferase] S-(2-methylbutanoyl)dihydrolipoyllysine + CO2 (R04225, EC 1.2.4.4). Catalysed by 2-oxoisovalerate dehydrogenase E1 component subunit alpha: pdhA (M1P56_34250), pdhA (M1P56_34320).
- Enzyme N6-(dihydrolipoyl)lysine + NAD+ <=> Enzyme N6-(lipoyl)lysine + NADH + H+ (R07618, EC 1.8.1.4). Catalysed by dihydrolipoyl dehydrogenase: lpdA.
- Long-chain acyl-[acyl-carrier protein] + NAD+ <=> Long-chain trans-2-enoyl-[acyl-carrier protein] + NADH + H+ (R13261, EC 1.3.1.118). Catalysed by meromycolic acid enoyl-[acyl-carrier protein] reductase: fabI.

Other genes on the map:
- ppdK (M1P56_05180): pyruvate, orthophosphate dikinase [K01006; EC 2.7.9.1]
- argC (M1P56_15435): [amino group carrier protein]-6-phospho-L-2-aminoadipate/5-phospho-L-glutamate reductase [K05829; EC 1.2.1.103, 1.2.1.106]
- egtC (M1P56_21205): gamma-glutamyl hercynylcysteine S-oxide hydrolase [K07008; EC 3.5.1.118]
- M1P56_12990: cytochrome P450 [K21164]

This pathway is Biosynthesis of secondary metabolites - Streptomyces sp. HU2014.
KEGG pathway sthu01110

Modules complete in this genome:
- Valine/isoleucine biosynthesis, pyruvate => valine / 2-oxobutanoate => isoleucine (M00019)
- C10-C20 isoprenoid biosynthesis, bacteria (M00364)
- C10-C20 isoprenoid biosynthesis, archaea (M00365)
- Histidine biosynthesis, PRPP => histidine (M00026)
- Glyoxylate cycle (M00012)
- Heme biosynthesis, plants and bacteria, glutamate => heme (M00121)
- C5 isoprenoid biosynthesis, non-mevalonate pathway (M00096)
- Leucine biosynthesis, 2-oxoisovalerate => 2-oxoisocaproate (M00432)
- Ornithine-ammonia cycle (M00978)
